mbry_add_from_modelseeddrf_1 (xinlia/BuildGEM): Peptidoglycan biosynthesis
Organism: an organism or community that the file does not name
9 reactions and 5 genes.
The model file names no subsystems; reactions are grouped by the subsystem or pathway that their identifiers have in BiGG, VMH, KEGG or MetaCyc, so a group may be only a fragment of its pathway.

reaction | equation | compartment | EC | gene rule | PMID
rxn03141_c0: UDP-N-acetylmuramoyl-L-alanyl-D-glutamyl-L-lysine:alanyl-D-alanine | ATP + Ala-Ala + UDP-N-acetylmuramoyl-L-alanyl-gamma-D-glutamyl-L-lysine → ADP + Phosphate + H+ + UDPMurAc(oyl-L-Ala-D-gamma-Glu-L-Lys-D-Ala-D-Ala) | cytosol | 6.3.2.10 | B1812_RS11655 | -
rxn03903_c0: UDPMurAc(oyl-L-Ala-D-gamma-Glu-L-Lys-D-Ala-D-Ala):undecaprenyl-phosphate phospho-N-acetylmuramoyl-pentapeptide-transferase | Undecaprenylphosphate + UDPMurAc(oyl-L-Ala-D-gamma-Glu-L-Lys-D-Ala-D-Ala) ⇌ UMP + MurAc(oyl-L-Ala-D-gamma-Glu-L-Lys-D-Ala-D-Ala)-diphospho- undecaprenol | cytosol | 2.7.8.13 | B1812_RS11660 | -
rxn03904_c0: UDP-N-acetylmuramoyl-L-alanyl-gamma-D-glutamyl-meso-2,6-diaminopimeloyl-D-alanyl-D-alanine:undecaprenyl-phosphate phospho-N-acetylmuramoyl-pentapeptide-transferase | Undecaprenylphosphate + UDP-N-acetylmuramoyl-L-alanyl-D-glutamyl-6-carboxy-L-lysyl-D-alanyl- D-alanine ⇌ UMP + Undecaprenyl-diphospho-N-acetylmuramoyl-L-alanyl-D-glutamyl-meso-2-6-diaminopimeloyl-D-alanyl-D-alanine | cytosol | 2.7.8.13 | B1812_RS11660 | -
rxn03408_c0: UDP-N-acetyl-D-glucosamine:undecaprenyl-diphospho-N-acetylmuramoyl-L-alanyl-gamma-D-glutamyl-meso-2,6-diaminopimeloyl-D-alanyl-D-alanine 4-beta-N-acetylglucosaminlytransferase | UDP-N-acetylglucosamine + Undecaprenyl-diphospho-N-acetylmuramoyl-L-alanyl-D-glutamyl-meso-2-6-diaminopimeloyl-D-alanyl-D-alanine ⇌ UDP + Undecaprenyl-diphospho-N-acetylmuramoyl--N-acetylglucosamine-L-ala-D-glu-meso-2-6-diaminopimeloyl-D-ala-D-ala | cytosol | 2.4.1.227 | B1812_RS11675 | -
rxn03933_c0: UDP-N-acetyl-D-glucosamine:N-acetyl-alpha-D-muramyl(oyl-L-Ala-gamma-D-Glu-L-Lys-D-Ala-D-Ala)-diphosphoundecaprenol 4-beta-N-acetylglucosaminlytransferase | UDP-N-acetylglucosamine + MurAc(oyl-L-Ala-D-gamma-Glu-L-Lys-D-Ala-D-Ala)-diphospho- undecaprenol ⇌ UDP + Undecaprenyl-diphospho-N-acetylmuramoyl-(N-acetylglucosamine)-L-alanyl-gamma-D-glutamyl-L-lysyl-D-alanyl-D-alanine | cytosol | 2.4.1.227 | B1812_RS11675 | -
rxn03407_c0: Undecaprenyl-diphospho-N-acetylmuramoyl-(N-acetylglucosamine)-L-alanyl-gamma-D-glutamyl-L-lysyl-D-alanyl-D-alanine:ammonia ligase (ADP-forming) | ATP + NH3 + Undecaprenyl-diphospho-N-acetylmuramoyl-(N-acetylglucosamine)-L-alanyl-gamma-D-glutamyl-L-lysyl-D-alanyl-D-alanine → ADP + Phosphate + H+ + Undecaprenyl-diphospho-N-acetylmuramoyl-(N-acetylglucosamine)-L-alanyl-D-isoglutaminyl-L-lysyl-D-alanyl-D-alanine | cytosol | 6.3.5.- | B1812_RS03850 | -
rxn13996_c0: L-alanyl-tRNA:undecaprenyl-diphospho-N-acetylmuramoyl-(N-acetylglucosamine)-L-alanyl-gamma-D-glutamyl-L-lysyl-D-alanyl-D-alanine N6-alanyltransferase | L-Alanyl-tRNA + Undecaprenyl-diphospho-N-acetylmuramoyl-(N-acetylglucosamine)-L-alanyl-gamma-D-glutamyl-L-lysyl-D-alanyl-D-alanine → tRNA(Ala) + Undecaprenyl-diphospho-N-acetylmuramoyl-(N-acetylglucosamine)-L-alanyl-gamma-D-glutamyl-L-lysyl-(L-alanyl)-D-alanyl-D-alanine + H+ | cytosol | 2.3.2.10 | - | -
rxn03901_c0: Undecaprenyl-diphosphate phosphohydrolase | H2O + Bactoprenyl diphosphate → Phosphate + 2 H+ + Undecaprenylphosphate | cytosol | 3.6.1.27 | B1812_RS04945 | -
rxn03140_c0: UDP-N-acetylmuramoyl-L-alanyl-D-glutamyl-L-lysine:alanyl-D-alanine ligase (ADP-forming) | UDP-N-acetylmuramoyl-L-alanyl-D-glutamyl-L-lysine + ATP + Ala-Ala → UDP-N-acetylmuramoyl-L-alanyl-D-glutamyl-L-lysyl-D-alanyl-D-alanine + ADP + Phosphate + H+ | cytosol | 6.3.2.10 | - | -